AGORA2 Vibrio mimicus SX 4: Nitrogen metabolism
Organism: Vibrio mimicus SX 4
4 reactions and 4 genes.

1. NADH:hydroxylamine oxidoreductase (HAMNOR)
   Water + Nicotinamide adenine dinucleotide + Ammonium <-> 2 proton + Hydroxylamine + Nicotinamide adenine dinucleotide - reduced  (cytosol)
   Genes: SX4_RS02890 or WP_000458664.1

2. nitric oxide dioxygenase (NODOx), EC 1.14.12.17
   Nicotinamide adenine dinucleotide - reduced + 2 Nitric oxide + 2 O2 -> proton + Nicotinamide adenine dinucleotide + 2 Nitrate  (cytosol)
   Genes: SX4_RS09365

3. nitrate reductase NADPH (NTRARy), EC 1.7.1.3
   proton + Nicotinamide adenine dinucleotide phosphate - reduced + Nitrate -> Water + Nicotinamide adenine dinucleotide phosphate + Nitrite  (cytosol)
   Genes: SX4_RS09305

4. nitric oxide dioxygenase (NODOy), EC 1.14.12.17
   Nicotinamide adenine dinucleotide phosphate - reduced + 2 Nitric oxide + 2 O2 -> proton + Nicotinamide adenine dinucleotide phosphate + 2 Nitrate  (cytosol)
   Genes: SX4_RS09365